Lactobacillus gallinarum DSM 10532 = JCM 2011 (Tjmoutinho/Lactobacillus): Alanine, aspartate and glutamate metabolism
Organism: Lactobacillus gallinarum DSM 10532 = JCM 2011
7 reactions and 6 genes.
The model file names no subsystems; reactions are grouped by the subsystem or pathway that their identifiers have in BiGG, VMH, KEGG or MetaCyc, so a group may be only a fragment of its pathway.

reaction | equation | compartment | EC | gene rule | PMID
rxn00509_c: Succinate-semialdehyde:NADP+ oxidoreductase | H2O + NADP + 4-Oxobutanoate → NADPH + Succinate + 2 H+ | cytosol | 1.2.1.16, 1.2.1.79 | 1423748_._3_._peg_._739 | -
rxn00340_c: L-Aspartate:ammonia ligase (AMP-forming) | ATP + NH3 + L-Aspartate → PPi + AMP + 2 H+ + L-Asparagine | cytosol | 6.3.1.1, 6.3.5.4 | 1423748_._3_._peg_._1934 | -
rxn00508_c: Succinate-semialdehyde:NAD+ oxidoreductase | H2O + NAD + 4-Oxobutanoate → NADH + Succinate + 2 H+ | cytosol | 1.2.1.16, 1.2.1.24 | 1423748_._3_._peg_._739 | -
rxn00113_c: Carbon-dioxide:ammonia ligase (ADP-forming,carbamate-phosphorylating) | H2O + 2 ATP + CO2 + NH3 ⇌ 2 ADP + Phosphate + 3 H+ + Carbamoylphosphate | cytosol | 6.3.4.16, 6.3.4.16- | 1423748_._3_._peg_._1551 | -
rxn00260_c: L-Aspartate:2-oxoglutarate aminotransferase | 2-Oxoglutarate + L-Aspartate ⇌ L-Glutamate + Oxaloacetate | cytosol | 2.6.1.1 | 1423748_._3_._peg_._27 | -
rxn00187_c: L-Glutamate:ammonia ligase (ADP-forming) | ATP + NH3 + L-Glutamate → ADP + Phosphate + L-Glutamine + H+ | cytosol | 6.3.1.2 | 1423748_._3_._peg_._1248 | -
rxn00416_c: L-aspartate:L-glutamine amido-ligase (AMP-forming) | H2O + ATP + L-Aspartate + L-Glutamine → PPi + AMP + L-Glutamate + 2 H+ + L-Asparagine | cytosol | 6.3.5.4 | 1423748_._3_._peg_._1485 | -

Genes: 1423748_._3_._peg_._739, 1423748_._3_._peg_._1485, 1423748_._3_._peg_._1934, 1423748_._3_._peg_._1248, 1423748_._3_._peg_._1551, 1423748_._3_._peg_._27